One subsystem of iJN1463_irrev (pnnl/ChatGEM), a genome-scale metabolic model of Pseudomonas putida KT2440: 3 reactions and 5 genes.
The model file names no subsystems; reactions are grouped by the subsystem or pathway that their identifiers have in BiGG, VMH, KEGG or MetaCyc, so a group may be only a fragment of its pathway.

- H2O [cytosol] + 4 UDPglucose [cytosol] -> Cellulose (n=4 repeating units) [periplasm] + 4 H+ [cytosol] + 4 UDP [cytosol]. Cellulose synthase  UDP forming, encoded by bcsA [PP_2635] and bcsB [PP_2636] and PP_2638.
- Cellulose (n=4 repeating units) + H2O -> 2 Cellobiose in the periplasm. Endo 1 4 D glucanase cellolose, encoded by bcsZ [PP_2637].
- Cellobiose + H2O -> 2 D-Glucose in the periplasm. Beta glucosidase  periplasmic, encoded by bglX [PP_1403].

Subsystem: Cell Envelope Biosynthesis, Cellulose Metabolism